A KEGG organism pathway
Organism: Rhizobium phaseoli (Prokaryotes > Bacteria > Alphaproteobacteria > Rhizobium)
Derived from the reference map by orthology, which does not show that the pathway is active here.

Reaction sequence 1
Step 1: Pyruvate => (S)-2-Acetolactate. (S)-2-Acetolactate + CO2 <=> 2 Pyruvate (R00226, EC 2.2.1.6). Catalysed by acetolactate synthase I/II/III large subunit: ilvI (AMC79_CH02945), AMC79_CH03045, AMC79_PD00501; acetolactate synthase I/III small subunit: ilvH (AMC79_CH02944).
Step 2: (S)-2-Acetolactate <=> 3-Hydroxy-3-methyl-2-oxobutanoic acid (R05071, EC 1.1.1.86). Catalysed by ketol-acid reductoisomerase: ilvC (AMC79_CH02897).
Step 3: 3-Hydroxy-3-methyl-2-oxobutanoic acid => (R)-2,3-Dihydroxy-3-methylbutanoate. (R)-2,3-Dihydroxy-3-methylbutanoate + NADP+ <=> 3-Hydroxy-3-methyl-2-oxobutanoic acid + NADPH + H+ (R04440, EC 1.1.1.86). Catalysed by ketol-acid reductoisomerase: ilvC.
* Alternative to steps 2-3: (S)-2-Acetolactate => (R)-2,3-Dihydroxy-3-methylbutanoate. (R)-2,3-Dihydroxy-3-methylbutanoate + NADP+ <=> (S)-2-Acetolactate + NADPH + H+ (R04439, EC 1.1.1.86). Catalysed by ketol-acid reductoisomerase: ilvC.
Step 4: (R)-2,3-Dihydroxy-3-methylbutanoate => 3-Methyl-2-oxobutanoic acid. (R)-2,3-Dihydroxy-3-methylbutanoate <=> 3-Methyl-2-oxobutanoic acid + H2O (R04441, EC 4.2.1.9). Catalysed by dihydroxy-acid dehydratase: ilvD-1 (AMC79_CH01751).
Step 5: 3-Methyl-2-oxobutanoic acid <=> L-Valine. L-Valine + 2-Oxoglutarate <=> 3-Methyl-2-oxobutanoic acid + L-Glutamate (R01214, EC 2.6.1.42). Catalysed by branched-chain amino acid aminotransferase: AMC79_CH01238, ilvE (AMC79_CH02887).
Step 6: New starting compound: 2-Oxobutanoate => (S)-2-Aceto-2-hydroxybutanoate. Pyruvate + 2-Oxobutanoate <=> (S)-2-Aceto-2-hydroxybutanoate + CO2 (R08648, EC 2.2.1.6). Catalysed by acetolactate synthase I/II/III large subunit: ilvI, AMC79_CH03045, AMC79_PD00501; acetolactate synthase I/III small subunit: ilvH.
Step 7: (S)-2-Aceto-2-hydroxybutanoate <=> (R)-3-Hydroxy-3-methyl-2-oxopentanoate (R05069, EC 1.1.1.86). Catalysed by ketol-acid reductoisomerase: ilvC.
Step 8: (R)-3-Hydroxy-3-methyl-2-oxopentanoate => (R)-2,3-Dihydroxy-3-methylpentanoate. (R)-2,3-Dihydroxy-3-methylpentanoate + NADP+ <=> (R)-3-Hydroxy-3-methyl-2-oxopentanoate + NADPH + H+ (R05068, EC 1.1.1.86). Catalysed by ketol-acid reductoisomerase: ilvC.
Step 9: (R)-2,3-Dihydroxy-3-methylpentanoate => (S)-3-Methyl-2-oxopentanoic acid. (R)-2,3-Dihydroxy-3-methylpentanoate <=> (S)-3-Methyl-2-oxopentanoic acid + H2O (R05070, EC 4.2.1.9). Catalysed by dihydroxy-acid dehydratase: ilvD-1.
Step 10: (S)-3-Methyl-2-oxopentanoic acid <=> L-Isoleucine. L-Isoleucine + 2-Oxoglutarate <=> (S)-3-Methyl-2-oxopentanoic acid + L-Glutamate (R02199, EC 2.6.1.42). Catalysed by branched-chain amino acid aminotransferase: AMC79_CH01238, ilvE.

Reaction sequence 2
Step 1: Oxaloacetate + Acetyl-CoA => Citrate. Citrate + CoA <=> Acetyl-CoA + H2O + Oxaloacetate (R00351, EC 2.3.3.1). Catalysed by citrate synthase: gltA (AMC79_CH02106), AMC79_CH02319, citA (AMC79_CH02320).
Step 2: Citrate => Isocitrate. Citrate <=> cis-Aconitate + H2O (R01325, EC 4.2.1.3). Catalysed by aconitate hydratase: acnA (AMC79_CH04161). Then: Isocitrate <=> cis-Aconitate + H2O (R01900, EC 4.2.1.3). Catalysed by aconitate hydratase: acnA. Alternatively: Citrate <=> Isocitrate (R01324, EC 4.2.1.3). Catalysed by aconitate hydratase: acnA.
Step 3: Isocitrate => 2-Oxoglutarate. Isocitrate + NADP+ <=> Oxalosuccinate + NADPH + H+ (R01899, EC 1.1.1.42). Catalysed by isocitrate dehydrogenase: icd (AMC79_CH02444). Then: Oxalosuccinate <=> 2-Oxoglutarate + CO2 (R00268, EC 1.1.1.42). Catalysed by isocitrate dehydrogenase: icd. Alternatively: Isocitrate + NADP+ <=> 2-Oxoglutarate + CO2 + NADPH + H+ (R00267, EC 1.1.1.42). Catalysed by isocitrate dehydrogenase: icd.

Reaction sequence 3
Step 1: L-Glutamate => N-Acetyl-L-glutamate. Acetyl-CoA + L-Glutamate <=> CoA + N-Acetyl-L-glutamate (R00259, EC 2.3.1.1). Catalysed by glutamate N-acetyltransferase / amino-acid N-acetyltransferase: argJ (AMC79_CH03970).
Step 2: N-Acetyl-L-glutamate => N-Acetyl-L-glutamate 5-phosphate. ATP + N-Acetyl-L-glutamate <=> ADP + N-Acetyl-L-glutamate 5-phosphate (R02649, EC 2.7.2.8). Catalysed by acetylglutamate kinase: argB (AMC79_CH00470).
Step 3: N-Acetyl-L-glutamate 5-phosphate => N-Acetyl-L-glutamate 5-semialdehyde. N-Acetyl-L-glutamate 5-semialdehyde + Orthophosphate + NADP+ <=> N-Acetyl-L-glutamate 5-phosphate + NADPH + H+ (R03443, EC 1.2.1.38). Catalysed by N-acetyl-gamma-glutamyl-phosphate reductase: argC (AMC79_CH01591).
Step 4: N-Acetyl-L-glutamate 5-semialdehyde => N-Acetylornithine. N-Acetylornithine + 2-Oxoglutarate <=> N-Acetyl-L-glutamate 5-semialdehyde + L-Glutamate (R02283, EC 2.6.1.11). Catalysed by acetylornithine/N-succinyldiaminopimelate aminotransferase: argD (AMC79_CH00556).
Step 5: N-Acetylornithine => L-Ornithine. N-Acetylornithine + H2O <=> Acetate + L-Ornithine (R00669, EC 3.5.1.16). Catalysed by acetylornithine deacetylase: argE (AMC79_PD00569). Alternatively: N-Acetylornithine + L-Glutamate <=> L-Ornithine + N-Acetyl-L-glutamate (R02282, EC 2.3.1.35). Catalysed by glutamate N-acetyltransferase / amino-acid N-acetyltransferase: argJ.

Reaction sequence 4
Step 1: 3-Methyl-2-oxobutanoic acid + Acetyl-CoA => alpha-Isopropylmalate. alpha-Isopropylmalate + CoA <=> Acetyl-CoA + 3-Methyl-2-oxobutanoic acid + H2O (R01213, EC 2.3.3.13). Catalysed by 2-isopropylmalate synthase: AMC79_CH01448, leuA (AMC79_CH03225).
Step 2: alpha-Isopropylmalate => (2R,3S)-3-Isopropylmalate. alpha-Isopropylmalate <=> 2-Isopropylmaleate + H2O (R03968, EC 4.2.1.33). Catalysed by 3-isopropylmalate/(R)-2-methylmalate dehydratase large subunit: leuC (AMC79_CH04182); 3-isopropylmalate/(R)-2-methylmalate dehydratase small subunit: leuD (AMC79_CH04313). Then: (2R,3S)-3-Isopropylmalate <=> 2-Isopropylmaleate + H2O (R04001, EC 4.2.1.33). Catalysed by 3-isopropylmalate/(R)-2-methylmalate dehydratase large subunit: leuC; 3-isopropylmalate/(R)-2-methylmalate dehydratase small subunit: leuD.
Step 3: (2R,3S)-3-Isopropylmalate => 4-Methyl-2-oxopentanoate. (2R,3S)-3-Isopropylmalate + NAD+ <=> (2S)-2-Isopropyl-3-oxosuccinate + NADH + H+ (R04426, EC 1.1.1.85). Catalysed by 3-isopropylmalate dehydrogenase: leuB (AMC79_CH04315). Then: 4-Methyl-2-oxopentanoate + CO2 <=> (2S)-2-Isopropyl-3-oxosuccinate (R01652). Non-enzymatic.

Reaction sequence 5 (genes listed for only part of it)
Step 1: Pyruvate => (R)-2-Methylmalate. Reaction R07399. No gene is listed for this step.
Step 2: (R)-2-Methylmalate => 2-Methylmaleate. (R)-2-Methylmalate <=> 2-Methylmaleate + H2O (R03896, EC 4.2.1.35). Catalysed by 3-isopropylmalate/(R)-2-methylmalate dehydratase large subunit: leuC; 3-isopropylmalate/(R)-2-methylmalate dehydratase small subunit: leuD.
Step 3: 2-Methylmaleate => D-erythro-3-Methylmalate. 2-Methylmaleate + H2O <=> D-erythro-3-Methylmalate (R03898, EC 4.2.1.35). Catalysed by 3-isopropylmalate/(R)-2-methylmalate dehydratase large subunit: leuC; 3-isopropylmalate/(R)-2-methylmalate dehydratase small subunit: leuD.
Step 4: D-erythro-3-Methylmalate => 2-Oxobutanoate. 2-Oxobutanoate + CO2 + NADH + H+ <=> D-erythro-3-Methylmalate + NAD+ (R00994, EC 1.1.1.85). Catalysed by 3-isopropylmalate dehydrogenase: leuB.

Further reactions
* L-Aspartate => 4-Phospho-L-aspartate. ATP + L-Aspartate <=> ADP + 4-Phospho-L-aspartate (R00480, EC 2.7.2.4). Catalysed by aspartate kinase: lysC (AMC79_CH03959).
* 4-Phospho-L-aspartate => L-Aspartate 4-semialdehyde. L-Aspartate 4-semialdehyde + Orthophosphate + NADP+ <=> 4-Phospho-L-aspartate + NADPH + H+ (R02291, EC 1.2.1.11). Catalysed by aspartate-semialdehyde dehydrogenase: asd (AMC79_CH04322).
* Links 2-Oxoglutarate + L-Phenylalanine and L-Glutamate + Phenylpyruvate. L-Phenylalanine + 2-Oxoglutarate <=> Phenylpyruvate + L-Glutamate (R00694, EC 2.6.1.1). Catalysed by aspartate aminotransferase: aatA-1 (AMC79_CH03155), aatA-2 (AMC79_PA00294).
* Links 2-Oxoglutarate + L-Tyrosine and L-Glutamate + 3-(4-Hydroxyphenyl)pyruvate. L-Tyrosine + 2-Oxoglutarate <=> 3-(4-Hydroxyphenyl)pyruvate + L-Glutamate (R00734, EC 2.6.1.1). Catalysed by aspartate aminotransferase: aatA-1, aatA-2.
* 2-Oxoglutarate => Succinyl-CoA. 2-Oxoglutarate + CoA + NAD+ <=> Succinyl-CoA + CO2 + NADH + H+ (R08549, EC 1.2.1.105). Catalysed by 2-oxoglutarate dehydrogenase E1 component: sucA (AMC79_CH04103); dihydrolipoyl dehydrogenase: lpdA (AMC79_CH02119), AMC79_CH04097, lpdV (AMC79_PA00098); 2-oxoglutarate dehydrogenase E2 component (dihydrolipoamide succinyltransferase): sucB (AMC79_CH04101).
* 2-Oxoadipate => Glutaryl-CoA. 2-Oxoadipate + CoA + NAD+ <=> Glutaryl-CoA + CO2 + NADH + H+ (R01933, EC 1.2.1.-). Catalysed by dihydrolipoyl dehydrogenase: lpdA, AMC79_CH04097, lpdV; 2-oxoglutarate dehydrogenase E2 component (dihydrolipoamide succinyltransferase): sucB.
* Pyruvate => Acetyl-CoA. Pyruvate + CoA + NAD+ <=> Acetyl-CoA + CO2 + NADH + H+ (R00209, EC 1.2.1.104). Catalysed by pyruvate dehydrogenase E1 component subunit alpha: pdhA (AMC79_CH02114); pyruvate dehydrogenase E1 component subunit beta: pdhB (AMC79_CH02115); dihydrolipoyl dehydrogenase: lpdA, AMC79_CH04097, lpdV; pyruvate dehydrogenase E2 component (dihydrolipoyllysine-residue acetyltransferase): pdhC (AMC79_CH02116).
* 3-Methyl-2-oxobutanoic acid => 2-Methylpropanoyl-CoA. 3-Methyl-2-oxobutanoic acid + CoA + NAD+ <=> 2-Methylpropanoyl-CoA + CO2 + NADH + H+ (R01210, EC 1.2.1.25). Catalysed by 2-oxoisovalerate dehydrogenase E1 component subunit alpha: bkdA1 (AMC79_PA00095); 2-oxoisovalerate dehydrogenase E1 component subunit beta: bkdA2 (AMC79_PA00096); dihydrolipoyl dehydrogenase: lpdA, AMC79_CH04097, lpdV; 2-oxoisovalerate dehydrogenase E2 component (dihydrolipoyl transacylase): bkdB (AMC79_PA00097).
* 2-Oxobutanoate <=> (S)-2-Aminobutanoate. (S)-2-Aminobutanoate + 2-Oxoglutarate <=> 2-Oxobutanoate + L-Glutamate (R10991, EC 2.6.1.42). Catalysed by branched-chain amino acid aminotransferase: AMC79_CH01238, ilvE.
* (S)-3-Methyl-2-oxopentanoic acid => (S)-2-Methylbutanoyl-CoA. (S)-3-Methyl-2-oxopentanoic acid + CoA + NAD+ <=> (S)-2-Methylbutanoyl-CoA + CO2 + NADH + H+ (R03171, EC 1.2.1.25). Catalysed by 2-oxoisovalerate dehydrogenase E1 component subunit alpha: bkdA1; 2-oxoisovalerate dehydrogenase E1 component subunit beta: bkdA2; dihydrolipoyl dehydrogenase: lpdA, AMC79_CH04097, lpdV; 2-oxoisovalerate dehydrogenase E2 component (dihydrolipoyl transacylase): bkdB.
* Oxaloacetate <=> L-Aspartate. L-Aspartate + 2-Oxoglutarate <=> Oxaloacetate + L-Glutamate (R00355, EC 2.6.1.1). Catalysed by aspartate aminotransferase: aatA-1, aatA-2.
* alpha-Isopropylmalate => (2R,3S)-3-Isopropylmalate. (2R,3S)-3-Isopropylmalate <=> alpha-Isopropylmalate (R10170, EC 4.2.1.33). Catalysed by 3-isopropylmalate/(R)-2-methylmalate dehydratase large subunit: leuC; 3-isopropylmalate/(R)-2-methylmalate dehydratase small subunit: leuD.
* (2R,3S)-3-Isopropylmalate => 4-Methyl-2-oxopentanoate. (2R,3S)-3-Isopropylmalate + NAD+ <=> 4-Methyl-2-oxopentanoate + CO2 + NADH + H+ (R10052, EC 1.1.1.85). Catalysed by 3-isopropylmalate dehydrogenase: leuB.
* 4-Methyl-2-oxopentanoate <=> L-Leucine. L-Leucine + 2-Oxoglutarate <=> 4-Methyl-2-oxopentanoate + L-Glutamate (R01090, EC 2.6.1.42). Catalysed by branched-chain amino acid aminotransferase: AMC79_CH01238, ilvE.
* 4-Methyl-2-oxopentanoate => 3-Methylbutanoyl-CoA. 4-Methyl-2-oxopentanoate + CoA + NAD+ <=> 3-Methylbutanoyl-CoA + CO2 + NADH + H+ (R01651, EC 1.2.1.25). Catalysed by 2-oxoisovalerate dehydrogenase E1 component subunit alpha: bkdA1; 2-oxoisovalerate dehydrogenase E1 component subunit beta: bkdA2; dihydrolipoyl dehydrogenase: lpdA, AMC79_CH04097, lpdV; 2-oxoisovalerate dehydrogenase E2 component (dihydrolipoyl transacylase): bkdB.
* 2-(2'-Methylthio)ethylmalic acid <=> 3-(2'-Methylthio)ethylmalic acid (R08620, EC 4.2.1.170). Catalysed by 3-isopropylmalate/(R)-2-methylmalate dehydratase large subunit: leuC.
* Links 2-Oxo-5-methylthiopentanoic acid and Homomethionine. 2-Oxo-5-methylthiopentanoic acid + L-Amino acid <=> Homomethionine + 2-Oxo acid (R08622, EC 2.6.1.-). Catalysed by branched-chain amino acid aminotransferase: AMC79_CH01238, ilvE.
* 2-(3'-Methylthio)propylmalic acid <=> 3-(3'-Methylthio)propylmalic acid (R08624, EC 4.2.1.170). Catalysed by 3-isopropylmalate/(R)-2-methylmalate dehydratase large subunit: leuC.
* Links 2-Oxo-6-methylthiohexanoic acid and Dihomomethionine. 2-Oxo-6-methylthiohexanoic acid + L-Amino acid <=> Dihomomethionine + 2-Oxo acid (R08626, EC 2.6.1.-). Catalysed by branched-chain amino acid aminotransferase: AMC79_CH01238, ilvE.
* 2-(4'-Methylthio)butylmalic acid <=> 3-(4'-Methylthio)butylmalic acid (R08628, EC 4.2.1.170). Catalysed by 3-isopropylmalate/(R)-2-methylmalate dehydratase large subunit: leuC.
* 2-(5'-Methylthio)pentylmalic acid <=> 3-(5'-Methylthio)pentylmalic acid (R08634, EC 4.2.1.170). Catalysed by 3-isopropylmalate/(R)-2-methylmalate dehydratase large subunit: leuC.
* 2-(6'-Methylthio)hexylmalic acid <=> 3-(6'-Methylthio)hexylmalic acid (R08641, EC 4.2.1.170). Catalysed by 3-isopropylmalate/(R)-2-methylmalate dehydratase large subunit: leuC.
* 2-(7'-Methylthio)heptylmalic acid <=> 3-(7'-Methylthio)heptylmalic acid (R08645, EC 4.2.1.170). Catalysed by 3-isopropylmalate/(R)-2-methylmalate dehydratase large subunit: leuC.

This pathway is 2-Oxocarboxylic acid metabolism - Rhizobium phaseoli.
KEGG pathway rpha01210
Class: Pathway map

Modules complete in this genome
* Valine/isoleucine biosynthesis, pyruvate => valine / 2-oxobutanoate => isoleucine (M00019)
* Ornithine biosynthesis, glutamate => ornithine (M00028)
* Citrate cycle, first carbon oxidation, oxaloacetate => 2-oxoglutarate (M00010)
* Citrate cycle, second carbon oxidation, 2-oxoglutarate => oxaloacetate (M00011)
* Leucine biosynthesis, 2-oxoisovalerate => 2-oxoisocaproate (M00432)
* Pyruvate oxidation, pyruvate => acetyl-CoA (M00307)
